Transport Inner Membrane in an organism or community that the file does not name
Subsystem of iECED1_1282 (pascalaldo/bigg_models_data), a genome-scale metabolic model of an organism or community that the file does not name. It holds 6 reactions and 3 genes.

1. Tartrate facilitated transport periplasm
   L-tartrate [periplasm] <=> L-tartrate [cytosol]

2. Aminoimidazole riboside facilitated transport periplasm
   Aminoimidazole-riboside [periplasm] <=> Aminoimidazole-riboside [cytosol]

3. L cystine uptake via ABC system periplasm, EC 3.6.3.21
   ATP [cytosol] + L-Cystine [periplasm] + H2O [cytosol] => H+ [cytosol] + Phosphate [cytosol] + ADP [cytosol] + L-Cystine [cytosol]

4. deoxy D ribose transport via proton symport periplasm
   H+ [periplasm] + 2-Deoxy-D-ribose [periplasm] <=> H+ [cytosol] + 2-Deoxy-D-ribose [cytosol]
   Genes: ECED1_0325

5. Oxaloacetate transport via proton symport 2 H  periplasm
   2 H+ [periplasm] + Oxaloacetate [periplasm] => 2 H+ [cytosol] + Oxaloacetate [cytosol]
   Genes: ECED1_4206

6. 4 hydroxyphenylacetate transport in via proton symport periplasm
   4-Hydroxyphenylacetate [periplasm] + H+ [periplasm] => 4-Hydroxyphenylacetate [cytosol] + H+ [cytosol]
   Genes: ECED1_2712

Genes: ECED1_0325, ECED1_4206, ECED1_2712